Catabolism of salicylate esters (SalDE Operon activation) (SMP0540750)

Organism: Bacteroides intestinalis
Category: Metabolite Pathway / Metabolic
Propagated by homology from SMP0290494

Summary:
The salDE operon in Acinetobacter sp. strain ADP1 plays a critical role in the catabolism of ethyl salicylate, enabling the bacterium to utilize this aromatic ester as a carbon source. The operon is induced by the presence of ethyl salicylate through the action of the Arer protein, an aromatic-responsive transcriptional regulator. When ethyl salicylate is present in the environment, it binds to Arer, causing a conformational change that allows Arer to activate the transcription of the salDE operon. The operon encodes two key proteins: SalD, a transporter responsible for the uptake of ethyl salicylate into the cell, and SalE, an esterase that hydrolyzes ethyl salicylate into salicylate and ethanol. The salicylate produced by SalE serves as a critical inducer for the salAR operon, which encodes enzymes that further metabolize salicylate into catechol and ultimately feeding into the TCA cycle for energy production. Thus, the salDE operon acts as a crucial link between the transport and initial breakdown of ethyl salicylate and the activation of downstream metabolic pathways, enabling the bacterium to efficiently degrade and utilize this aromatic compound. The regulatory role of Arer ensures that the operon is expressed only when ethyl salicylate is available, optimizing the cell's metabolic response to environmental conditions.